A KEGG organism pathway
Organism: Mesomycoplasma hyorhinis DBS 1050 (Prokaryotes > Bacteria > Mycoplasmatota > Mesomycoplasma)
Genes are placed on KEGG's reference pathway by orthology. The organism may not use every step.

Reactions
* D-Fructose 6-phosphate <=> D-Mannose 6-phosphate. D-Mannose 6-phosphate <=> D-Fructose 6-phosphate (R00772, EC 5.3.1.8). Catalysed by mannose-6-phosphate isomerase: manA (Q453_0580).
* D-Fructose 6-phosphate => D-Fructose 1,6-bisphosphate. ATP + D-Fructose 6-phosphate <=> ADP + D-Fructose 1,6-bisphosphate (R00756, EC 2.7.1.11). Catalysed by 6-phosphofructokinase 1: pfkA (Q453_0625).
* D-Fructose 1,6-bisphosphate <=> D-Glyceraldehyde 3-phosphate. D-Fructose 1,6-bisphosphate <=> Glycerone phosphate + D-Glyceraldehyde 3-phosphate (R01068, EC 4.1.2.13). Catalysed by fructose-bisphosphate aldolase, class II: fba (Q453_0104).
* D-Glyceraldehyde 3-phosphate <=> Glycerone phosphate (R01015, EC 5.3.1.1). Catalysed by triosephosphate isomerase (TIM): tpiA (Q453_0177).
* D-Fructose 1-phosphate <=> Glycerone phosphate + D-Glyceraldehyde (R02568, EC 4.1.2.13). Catalysed by fructose-bisphosphate aldolase, class II: fba.
* D-Fructose 1-phosphate => D-Fructose 1,6-bisphosphate. ATP + D-Fructose 1-phosphate <=> ADP + D-Fructose 1,6-bisphosphate (R13203, EC 2.7.1.56). Catalysed by 1-phosphofructokinase: pfkB (Q453_0581).
* D-Fructose => D-Fructose 1-phosphate. Protein N(pi)-phospho-L-histidine + D-Fructose <=> Protein histidine + D-Fructose 1-phosphate (R03232, EC 2.7.1.202). Catalysed by fructose PTS system EIIBC or EIIC component: fruA (Q453_0385).
* D-Allose 6-phosphate <=> D-Allulose 6-phosphate (R09030, EC 5.3.1.6). Catalysed by ribose 5-phosphate isomerase B: rpiB (Q453_0748).
* D-Mannitol 1-phosphate <=> D-Fructose 6-phosphate. D-Mannitol 1-phosphate + NAD+ <=> D-Fructose 6-phosphate + NADH + H+ (R00758, EC 1.1.1.17). Catalysed by mannitol-1-phosphate 5-dehydrogenase: mtlD (Q453_0194).
* Mannitol => D-Mannitol 1-phosphate. Protein N(pi)-phospho-L-histidine + Mannitol <=> Protein histidine + D-Mannitol 1-phosphate (R02704, EC 2.7.1.197). Catalysed by mannitol PTS system EIIA component: mtlF (Q453_0193).

The pathway described above: Fructose and mannose metabolism - Mesomycoplasma hyorhinis DBS 1050
KEGG pathway mhv00051
Class: Metabolism > Carbohydrate metabolism
